Shewanella_oneidensis_MR-1_SEED_model (cshenry/fba_tools): Glutathione metabolism
Organism: Shewanella oneidensis
8 reactions and 16 genes.
The model file names no subsystems; reactions are grouped by the subsystem or pathway that their identifiers have in BiGG, VMH, KEGG or MetaCyc, so a group may be only a fragment of its pathway.

- TSH + ROOH <-> H2O + TSST + ROH in the cytosol_0. trypanothione:hydroperoxide oxidoreductase (EC 1.11.1.15), encoded by fig|211586.9.peg.1248.
- ATP + Glycine + gamma-Glutamylcysteine -> ADP + Phosphate + GSH + H+ in the cytosol_0. gamma-L-Glutamyl-L-cysteine:glycine ligase (ADP-forming) (EC 6.3.2.3), encoded by fig|211586.9.peg.752.
- H2O2 + 2 GSH -> 2 H2O + Oxidized glutathione in the cytosol_0. Glutathione:hydrogen-peroxide oxidoreductase (EC 1.11.1.9), encoded by fig|211586.9.peg.3023 or fig|211586.9.peg.3023.
- NADP + 2 GSH <-> NADPH + H+ + Oxidized glutathione in the cytosol_0. glutathione:NADP+ oxidoreductase (EC 1.6.4.2, 1.8.1.7), encoded by fig|211586.9.peg.4214.
- 2 GSH + H2S2O3 <-> H+ + Sulfite + Oxidized glutathione + H2S in the cytosol_0. Thiosulfate:thiol sulfurtransferase (EC 2.8.1.3), encoded by fig|211586.9.peg.3960.
- H2O + GSH <-> L-Glutamate + Cys-Gly in the cytosol_0. glutathione gamma glutamylaminopeptidase (EC 2.3.2.2, 3.4.19.13), encoded by fig|211586.9.peg.672 or fig|211586.9.peg.1753.
- ATP + L-Glutamate + L-Cysteine -> ADP + Phosphate + H+ + gamma-Glutamylcysteine in the cytosol_0. L-Glutamate:L-cysteine gamma-ligase (ADP-forming) (EC 6.3.2.2), encoded by fig|211586.9.peg.3213.
- H2O + Cys-Gly <-> Glycine + L-Cysteine in the cytosol_0. L cysteinylglycine dipeptidase (EC 3.4.11.1, 3.4.11.2, 3.4.11.23), encoded by fig|211586.9.peg.1464 or (fig|211586.9.peg.872 or fig|211586.9.peg.1235) or (fig|211586.9.peg.2319 or fig|211586.9.peg.955) or fig|211586.9.peg.1004 or fig|211586.9.peg.1897 or fig|211586.9.peg.795 or fig|211586.9.peg.1897.

Genes: fig|211586.9.peg.752, fig|211586.9.peg.3213, fig|211586.9.peg.1464, fig|211586.9.peg.872, fig|211586.9.peg.1235, fig|211586.9.peg.2319, fig|211586.9.peg.955, fig|211586.9.peg.1004, fig|211586.9.peg.1897, fig|211586.9.peg.795, fig|211586.9.peg.3023, fig|211586.9.peg.1248, fig|211586.9.peg.672, fig|211586.9.peg.1753, fig|211586.9.peg.4214, fig|211586.9.peg.3960